SRR9220361.asm1 (Gibbons-Lab/2021_microbiome_course_data): Cofactor and Prosthetic Group Biosynthesis
Organism: an organism or community that the file does not name
102 reactions and 77 genes.
The model file names no subsystems; reactions are grouped by the subsystem or pathway that their identifiers have in BiGG, VMH, KEGG or MetaCyc, so a group may be only a fragment of its pathway.

1. P-aminobenzoyl-glutamate hydrolase
   4-aminobenzoyl-glutamate + H2O <-> 4-Aminobenzoate + L-Glutamate  (cytosol)
   Genes: k141_163_44 and k141_30_3

2. Dihydrofolate synthase, EC 6.3.2.12, 6.3.2.17
   ATP + Dihydropteroate + L-Glutamate -> ADP + 7,8-Dihydrofolate + H+ + Phosphate  (cytosol)
   Genes: k141_77_2

3. Dihydrofolate reductase, EC 1.5.1.3
   7,8-Dihydrofolate + H+ + NADPH <-> NADP+ + 5,6,7,8-Tetrahydrofolate  (cytosol)
   Genes: k141_113_10 or k141_49_36 or k141_49_37 or k141_89_15

4. Glutamyl-tRNA synthetase, EC 6.1.1.17, 6.1.1.24
   ATP + L-Glutamate + TRNA (Glu) -> AMP + L-Glutamyl-tRNA(Glu) + Diphosphate  (cytosol)
   Genes: k141_83_6

5. Glutamyl-tRNA reductase, EC 1.2.1.70
   L-Glutamyl-tRNA(Glu) + H+ + NADPH -> L-Glutamate 1-semialdehyde + NADP+ + TRNA (Glu)  (cytosol)

6. Glutamate-1-semialdehyde aminotransferase, EC 5.4.3.8
   L-Glutamate 1-semialdehyde <-> 5-Amino-4-oxopentanoate  (cytosol)

7. Porphobilinogen synthase, EC 4.2.1.24
   2 5-Amino-4-oxopentanoate -> 2 H2O + H+ + Porphobilinogen  (cytosol)

8. 4-Hydroxy-L-threonine kinase, EC 2.7.1
   4-Hydroxy-L-threonine + ATP -> ADP + H+ + O-Phospho-4-hydroxy-L-threonine  (cytosol)
   Genes: k141_69_30

9. 4-amino-4-deoxychorismate synthase, EC 2.6.1.85
   Chorismate + L-Glutamine -> 4-amino-4-deoxychorismate + L-Glutamate  (cytosol)
   Genes: k141_124_22 or k141_124_23 or k141_27_4 or (k141_124_22 and k141_124_23)

10. 4-aminobenzoate synthase, EC 4.1.3.38
   4-amino-4-deoxychorismate -> 4-Aminobenzoate + H+ + Pyruvate  (cytosol)
   Genes: k141_124_22 or k141_35_1

11. 1-deoxy-D-xylulose 5-phosphate synthase, EC 2.2.1.7
   Glyceraldehyde 3-phosphate + H+ + Pyruvate -> CO2 + 1-deoxy-D-xylulose 5-phosphate  (cytosol)
   Genes: k141_99_17

12. 1-deoxy-D-xylulose reductoisomerase, EC 1.1.1.267
   1-deoxy-D-xylulose 5-phosphate + H+ + NADPH -> 2-C-methyl-D-erythritol 4-phosphate + NADP+  (cytosol)

13. Thiazole phosphate synthesis
   ATP + L-Cysteine + 1-deoxy-D-xylulose 5-phosphate + L-Tyrosine -> 4-Hydroxy-benzyl alcohol + 4-Methyl-5-(2-phosphoethyl)-thiazole + L-Alanine + AMP + CO2 + H2O + H+ + Diphosphate  (cytosol)
   Genes: k141_197_3 or k141_206_19 or (k141_206_19 and k141_82_14) or (k141_79_4 and k141_82_14)

14. Thiamine-phosphate diphosphorylase, EC 2.5.1.3
   2-Methyl-4-amino-5-hydroxymethylpyrimidine diphosphate + 4-Methyl-5-(2-phosphoethyl)-thiazole + H+ -> Diphosphate + Thiamin monophosphate  (cytosol)
   Genes: k141_49_110

15. Alanine transaminase
   L-Alanine + Pyridoxal 5'-phosphate -> Pyridoxamine 5'-phosphate + Pyruvate  (cytosol)
   Genes: k141_206_57

16. Hypothetical enyme, EC 3.1.3.74
   H2O + Pyridoxamine 5'-phosphate -> Phosphate + Pyridoxamine  (cytosol)
   Genes: k141_94_47

17. Pyridoxamine kinase, EC 2.7.1.35
   ATP + Pyridoxamine -> ADP + H+ + Pyridoxamine 5'-phosphate  (cytosol)
   Genes: k141_49_110

18. 5-amino-6-(5-phosphoribosylamino)uracil reductase, EC 1.1.1.193
   5-Amino-6-(5'-phosphoribosylamino)uracil + H+ + NADPH -> 5-Amino-6-(5'-phosphoribitylamino)uracil + NADP+  (cytosol)
   Genes: k141_94_44

19. Pyrimidine phosphatase, EC 3.1.3.-, 3.1.3.104
   5-Amino-6-(5'-phosphoribitylamino)uracil + H2O -> 4-(1-D-Ribitylamino)-5-aminouracil + Phosphate  (cytosol)
   Genes: k141_194_78

20. Riboflavin synthase, EC 2.5.1.78, 2.5.1.9
   4-(1-D-Ribitylamino)-5-aminouracil + 3,4-dihydroxy-2-butanone 4-phosphate -> 6,7-Dimethyl-8-(1-D-ribityl)lumazine + 2 H2O + Phosphate  (cytosol)

21. Riboflavin synthase, EC 2.5.1.9
   2 6,7-Dimethyl-8-(1-D-ribityl)lumazine -> 4-(1-D-Ribitylamino)-5-aminouracil + Riboflavin C17H20N4O6  (cytosol)

22. Flavin reductase, EC 1.5.1.30, 1.5.1.41
   H+ + NADPH + Riboflavin C17H20N4O6 -> NADP+ + Reduced riboflavin  (cytosol)
   Genes: k141_40_3

23. Riboflavin kinase, EC 2.7.1.26
   ATP + Riboflavin C17H20N4O6 -> ADP + FMN C17H19N4O9P + H+  (cytosol)
   Genes: k141_89_16

24. FMN adenylyltransferase, EC 2.7.7.2
   ATP + FMN C17H19N4O9P + H+ -> FAD + Diphosphate  (cytosol)
   Genes: k141_89_16

25. FMN reductase, EC 1.5.1.-, 1.5.1.36, 1.5.1.39, 1.5.1.41, 1.5.1.42
   FMN C17H19N4O9P + H+ + NADH -> Reduced FMN + NAD+  (cytosol)
   Genes: k141_124_8

26. Aspartate 1-decarboxylase, EC 4.1.1.11, 4.1.1.15
   L-Aspartate + H+ -> Beta-Alanine + CO2  (cytosol)
   Genes: k141_62_30

27. Pantothenate synthase, EC 6.3.2.1
   Beta-Alanine + ATP + (R)-Pantoate -> AMP + H+ + (R)-Pantothenate + Diphosphate  (cytosol)
   Genes: k141_49_51

28. Pantothenate kinase, EC 2.7.1.33
   ATP + (R)-Pantothenate -> D-4'-Phosphopantothenate + ADP + H+  (cytosol)
   Genes: k141_16_26

29. Phosphopantothenate-cysteine ligase, EC 6.3.2.5
   D-4'-Phosphopantothenate + CTP + L-Cysteine -> N-((R)-4-Phosphopantothenoyl)-L-cysteine + CMP + H+ + Diphosphate  (cytosol)
   Genes: k141_1_22

30. Phosphopantothenoylcysteine decarboxylase, EC 4.1.1.36
   N-((R)-4-Phosphopantothenoyl)-L-cysteine + H+ -> CO2 + Pantetheine 4'-phosphate  (cytosol)
   Genes: k141_1_22

31. Pantetheine-phosphate adenylyltransferase, EC 2.7.7.3
   ATP + H+ + Pantetheine 4'-phosphate -> Dephospho-CoA + Diphosphate  (cytosol)
   Genes: k141_27_37

32. Dephospho-CoA kinase, EC 2.7.1.24
   ATP + Dephospho-CoA -> ADP + CoA + H+  (cytosol)
   Genes: k141_171_49

33. L-aspartate oxidase
   L-Aspartate + Ubiquinone-8 -> H+ + Iminoaspartate + Ubiquinol-8  (cytosol)
   Genes: k141_94_39

34. Quinolinate synthase, EC 2.5.1.72
   Dihydroxyacetone phosphate + Iminoaspartate -> 2 H2O + Phosphate + Quinolinate  (cytosol)
   Genes: k141_94_41

35. Nicotinate-nucleotide diphosphorylase (carboxylating), EC 2.4.2.19
   2 H+ + 5-Phospho-alpha-D-ribose 1-diphosphate + Quinolinate -> CO2 + Nicotinate D-ribonucleotide + Diphosphate  (cytosol)
   Genes: k141_94_40

36. L-aspartate oxidase
   L-Aspartate + Menaquinone 8 -> H+ + Iminoaspartate + Menaquinol 8  (cytosol)
   Genes: k141_94_39

37. L-aspartate oxidase, EC 1.5.99
   L-Aspartate + Fumarate -> H+ + Iminoaspartate + Succinate  (cytosol)
   Genes: k141_94_38 or k141_94_39

38. L-aspartate oxidase, EC 1.4.3.16
   L-Aspartate + O2 -> Hydrogen peroxide + H+ + Iminoaspartate  (cytosol)
   Genes: k141_94_39

39. 4-(cytidine 5'-diphospho)-2-C-methyl-D-erythritol kinase, EC 2.7.1.148
   4-(cytidine 5'-diphospho)-2-C-methyl-D-erythritol + ATP -> 2-phospho-4-(cytidine 5'-diphospho)-2-C-methyl-D-erythritol + ADP + H+  (cytosol)
   Genes: k141_69_30

40. 2-C-methyl-D-erythritol 2,4-cyclodiphosphate synthase, EC 4.6.1.12
   2-phospho-4-(cytidine 5'-diphospho)-2-C-methyl-D-erythritol -> 2-C-methyl-D-erythritol 2,4-cyclodiphosphate + CMP  (cytosol)

41. 3,4-Dihydroxy-2-butanone-4-phosphate synthase, EC 4.1.99.12
   D-Ribulose 5-phosphate -> 3,4-dihydroxy-2-butanone 4-phosphate + Formate  (cytosol)

42. 1-hydroxy-2-methyl-2-(E)-butenyl 4-diphosphate reductase (dmpp), EC 1.17.1.2
   1-hydroxy-2-methyl-2-(E)-butenyl 4-diphosphate + H+ + NADH -> Dimethylallyl diphosphate + H2O + NAD+  (cytosol)
   Genes: k141_49_50

43. Dimethylallyltranstransferase, EC 2.5.1.1
   Dimethylallyl diphosphate + Isopentenyl diphosphate -> Geranyl diphosphate + Diphosphate  (cytosol)
   Genes: k141_125_36 or k141_178_17

44. Geranyltranstransferase, EC 2.5.1.10
   Geranyl diphosphate + Isopentenyl diphosphate -> Farnesyl diphosphate + Diphosphate  (cytosol)
   Genes: k141_125_36 or k141_178_17 or k141_89_28

45. Octaprenyl pyrophosphate synthase, EC 2.5.1.90
   Farnesyl diphosphate + 5 Isopentenyl diphosphate -> All-trans-Octaprenyl diphosphate + 5 Diphosphate  (cytosol)
   Genes: k141_178_17

46. 1,4-dihydroxy-2-naphthoate octaprenyltransferase, EC 2.5.1.74
   1,4-Dihydroxy-2-naphthoate + H+ + All-trans-Octaprenyl diphosphate -> 2-Demethylmenaquinol 8 + CO2 + Diphosphate  (cytosol)
   Genes: k141_62_12

47. S-adenosylmethione:2-demthylmenaquinole methyltransferase (menaquinone 8), EC 2.1.1.163
   2-Demethylmenaquinol 8 + S-Adenosyl-L-methionine -> S-Adenosyl-L-homocysteine + H+ + Menaquinol 8  (cytosol)

48. Hydroxybenzoate octaprenyltransferase, EC 2.5.1.39
   4-Hydroxybenzoate + All-trans-Octaprenyl diphosphate -> 3-Octaprenyl-4-hydroxybenzoate + Diphosphate  (cytosol)

49. Octaprenyl-hydroxybenzoate decarboxylase, EC 4.1.1.98
   3-Octaprenyl-4-hydroxybenzoate + H+ -> 2-Octaprenylphenol + CO2  (cytosol)
   Genes: k141_62_12

50. 2-Octaprenylphenol hydroxylase
   2-Octaprenylphenol + 0.5 O2 -> 2-Octaprenyl-6-hydroxyphenol  (cytosol)
   Genes: k141_81_12

51. Undecaprenyl diphosphate synthase, EC 2.5.1.31
   Farnesyl diphosphate + 8 Isopentenyl diphosphate + H+ -> 8 Diphosphate + Undecaprenyl diphosphate  (cytosol)
   Genes: k141_89_28 or (k141_178_17 and k141_89_28)

52. Isopentenyl-diphosphate D-isomerase, EC 5.3.3.2
   Isopentenyl diphosphate <-> Dimethylallyl diphosphate  (cytosol)
   Genes: k141_62_61

53. Erythrose 4-phosphate dehydrogenase, EC 1.2.1.72
   D-Erythrose 4-phosphate + H2O + NAD+ <-> 4-Phospho-D-erythronate + 2 H+ + NADH  (cytosol)
   Genes: k141_95_13

54. GDP diphosphokinase, EC 2.7.6.5
   ATP + GDP -> AMP + H+ + Guanosine 3',5'-bis(diphosphate)  (cytosol)
   Genes: k141_194_38 or k141_200_28

55. Guanosine-3',5'-bis(diphosphate) 3'-diphosphatase, EC 3.1.7.2
   H2O + Guanosine 3',5'-bis(diphosphate) -> GDP + Diphosphate  (cytosol)
   Genes: k141_194_38 or k141_200_28

56. Glutathione oxidoreductase, EC 1.8.1.7
   Oxidized glutathione + H+ + NADPH <-> 2 Reduced glutathione + NADP+  (cytosol)
   Genes: k141_130_16 or k141_96_5

57. Glutathione hydralase (periplasmic), EC 3.4.19.13
   Reduced glutathione + H2O -> Cys Gly + L-Glutamate  (periplasm)

58. GTP cyclohydrolase I, EC 3.5.4.16
   GTP + H2O -> 2-Amino-4-hydroxy-6-(erythro-1,2,3-trihydroxypropyl)dihydropteridine triphosphate + Formate + H+  (cytosol)

59. Dihydroneopterin triphosphate pyrophosphatase, EC 3.6.1.67
   2-Amino-4-hydroxy-6-(erythro-1,2,3-trihydroxypropyl)dihydropteridine triphosphate + H2O -> Dihydroneopterin monophosphate + H+ + Diphosphate  (cytosol)
   Genes: k141_13_20 or k141_206_11 or k141_49_53 or k141_86_5

60. Dihydroneopterin monophosphate dephosphorylase, EC 3.6.1.-
   Dihydroneopterin monophosphate + H2O -> Dihydroneopterin + Phosphate  (cytosol)
   Genes: k141_13_20 or k141_49_53 or k141_86_5

61. GTP diphosphokinase, EC 2.7.6.5
   ATP + GTP -> AMP + Guanosine 3'-diphosphate 5'-triphosphate + H+  (cytosol)
   Genes: k141_194_38 or k141_200_28

62. Guanosine 3'-diphosphate 5'-triphosphate 3'-diphosphatase, EC 3.1.7.2
   Guanosine 3'-diphosphate 5'-triphosphate + H2O -> GTP + Diphosphate  (cytosol)
   Genes: k141_200_28

63. Hydroxymethylpyrimidine kinase (ATP), EC 2.7.1.49
   4-Amino-5-hydroxymethyl-2-methylpyrimidine + ATP -> 4-Amino-2-methyl-5-phosphomethylpyrimidine + ADP + H+  (cytosol)
   Genes: k141_133_3 or k141_49_110

64. Phosphomethylpyrimidine kinase, EC 2.7.4.7
   4-Amino-2-methyl-5-phosphomethylpyrimidine + ATP -> 2-Methyl-4-amino-5-hydroxymethylpyrimidine diphosphate + ADP  (cytosol)
   Genes: k141_133_3 or k141_49_110 or k141_95_24

65. 2-Methyl-4-amino-5-hydroxymethylpyrimidine diphosphatase
   2-Methyl-4-amino-5-hydroxymethylpyrimidine diphosphate + H2O -> 4-Amino-2-methyl-5-phosphomethylpyrimidine + H+ + Phosphate  (cytosol)
   Genes: k141_194_78 or k141_196_48 or k141_75_3

66. Isochorismate synthase, EC 5.4.4.2
   Chorismate <-> Isochorismate  (cytosol)

67. Isochorismatase, EC 3.3.2.1
   H2O + Isochorismate -> 2,3-Dihydro-2,3-dihydroxybenzoate + Pyruvate  (cytosol)

68. 2,3-dihydro-2,3-dihydroxybenzoate dehydrogenase, EC 1.3.1.28
   2,3-Dihydro-2,3-dihydroxybenzoate + NAD+ <-> 2,3-Dihydroxybenzoate + H+ + NADH  (cytosol)
   Genes: k141_149_43 or k141_196_66

69. 1-hydroxy-2-methyl-2-(E)-butenyl 4-diphosphate reductase (ipdp), EC 1.17.1.2
   1-hydroxy-2-methyl-2-(E)-butenyl 4-diphosphate + H+ + NADH -> H2O + Isopentenyl diphosphate + NAD+  (cytosol)
   Genes: k141_49_50

70. Lipoate-ATP adenylate transferase, EC 2.7.7.63, 6.3.1.20
   ATP + Lipoate + H+ -> Lipoyl-AMP + Diphosphate  (cytosol)
   Genes: k141_49_28

71. Lipoyl-adenylate protein ligase
   Lipoyl-AMP -> AMP + Lipoate (protein bound)  (cytosol)
   Genes: k141_125_12 or k141_49_28

72. L threonine kinase, EC 2.7.1.177
   ATP + L-Threonine -> ADP + H+ + L-Threonine O-3-phosphate  (cytosol)
   Genes: k141_69_10

73. L threonine phosphate decarboxylase, EC 4.1.1.81
   H+ + L-Threonine O-3-phosphate -> D-1-Aminopropan-2-ol O-phosphate + CO2  (cytosol)
   Genes: k141_206_64

74. 3-methyl-2-oxobutanoate hydroxymethyltransferase, EC 2.1.2.11
   3-Methyl-2-oxobutanoate + H2O + 5,10-Methylenetetrahydrofolate -> 2-Dehydropantoate + 5,6,7,8-Tetrahydrofolate  (cytosol)

75. 2-dehydropantoate 2-reductase, EC 1.1.1.169
   2-Dehydropantoate + H+ + NADPH -> NADP+ + (R)-Pantoate  (cytosol)
   Genes: k141_163_49

76. NAD diphosphatase, EC 3.6.1.22, 3.6.1.9
   H2O + NAD+ -> AMP + 2 H+ + NMN  (cytosol)
   Genes: k141_87_20

77. Nicotinamide-nucleotide adenylyltransferase, EC 2.7.7.1, 2.7.7.18
   ATP + H+ + NMN -> NAD+ + Diphosphate  (cytosol)
   Genes: k141_149_30

78. NMN nucleosidase, EC 3.2.2.14
   H2O + NMN -> H+ + Nicotinamide + Alpha-D-Ribose 5-phosphate  (cytosol)
   Genes: k141_95_4

79. Nicotinamidase, EC 3.5.1.19
   H2O + Nicotinamide -> Nicotinate + Ammonium  (cytosol)
   Genes: k141_194_35 or k141_206_14

80. Nicotinic acid mononucleotide pyrophosphorylase, EC 6.3.4.21
   ATP + H2O + Nicotinate + 5-Phospho-alpha-D-ribose 1-diphosphate -> ADP + Nicotinate D-ribonucleotide + Phosphate + Diphosphate  (cytosol)
   Genes: k141_86_13

81. NAD kinase, EC 2.7.1.23
   ATP + NAD+ -> ADP + H+ + NADP+  (cytosol)
   Genes: k141_194_39

82. NAD nucleosidase, EC 3.2.2.5, 3.2.2.6, 3.5.1.-
   H2O + NAD+ -> ADPribose + H+ + Nicotinamide  (cytosol)

83. NAD synthase (nh3), EC 6.3.1.5, 6.3.5.1
   ATP + Deamino-NAD+ + Ammonium -> AMP + H+ + NAD+ + Diphosphate  (cytosol)
   Genes: k141_86_14

84. PDBL_3
   Dihydroxyacetone phosphate + L-Glutamine + D-Ribulose 5-phosphate -> L-Glutamate + 3 H2O + H+ + Phosphate + Pyridoxal 5'-phosphate  (cytosol)

85. D-alanine transaminase
   D-Alanine + Pyridoxal 5'-phosphate -> Pyridoxamine 5'-phosphate + Pyruvate  (cytosol)
   Genes: k141_206_57

86. Pyridoxal 5-phosphate phosphatase, EC 3.1.3.74
   H2O + Pyridoxal 5'-phosphate -> Phosphate + Pyridoxal  (cytosol)
   Genes: k141_194_78 or k141_196_48 or k141_1_5 or k141_75_3 or k141_94_47

87. Pyridoxal kinase, EC 2.7.1.35
   ATP + Pyridoxal -> ADP + H+ + Pyridoxal 5'-phosphate  (cytosol)
   Genes: k141_49_110

88. PNCDC, EC 4.1.1.30
   H+ + N-Pantothenoylcysteine -> CO2 + Pantetheine  (cytosol)
   Genes: k141_16_26

89. O-succinylbenzoate-CoA synthase, EC 4.2.1.113
   2-Succinyl-6-hydroxy-2,4-cyclohexadiene-1-carboxylate -> H2O + O-Succinylbenzoate  (cytosol)

90. O-succinylbenzoate-CoA ligase, EC 6.2.1.26
   ATP + CoA + O-Succinylbenzoate -> AMP + Diphosphate + O-Succinylbenzoyl-CoA  (cytosol)
   Genes: k141_125_5

91. Naphthoate synthase, EC 4.1.3.36
   O-Succinylbenzoyl-CoA -> CoA + 1,4-Dihydroxy-2-naphthoate  (cytosol)

92. Thiamin pyrophosphatase, EC 3.6.1.-, 3.6.1.15
   H2O + Thiamine diphosphate -> H+ + Phosphate + Thiamin monophosphate  (cytosol)
   Genes: k141_94_47 or k141_95_79

93. Uroporphyrinogen-III synthase, EC 4.2.1.75
   Hydroxymethylbilane -> H2O + Uroporphyrinogen III  (cytosol)

94. Uroporphyrinogen decarboxylase (uroporphyrinogen III), EC 4.1.1.37
   4 H+ + Uroporphyrinogen III -> 4 CO2 + Coproporphyrinogen III  (cytosol)

95. Coproporphyrinogen oxidase (O2 required), EC 1.3.3.3
   Coproporphyrinogen III + 2 H+ + O2 -> 2 CO2 + 2 H2O + Protoporphyrinogen IX  (cytosol)
   Genes: k141_74_11

96. Protoporphyrinogen oxidase (aerobic), EC 1.3.3.4
   1.5 O2 + Protoporphyrinogen IX -> 3 H2O + Protoporphyrin  (cytosol)
   Genes: k141_206_55

97. Ferrochelatase, EC 4.99.1.1
   Fe2+ + Protoporphyrin -> 2 H+ + Protoheme  (cytosol)

98. Oxygen Independent coproporphyrinogen-III oxidase, EC 1.3.98.3, 1.3.99.22
   2 S-Adenosyl-L-methionine + Coproporphyrinogen III -> 2 CO2 + 2 5'-Deoxyadenosine + 2 L-Methionine + Protoporphyrinogen IX  (cytosol)
   Genes: k141_74_11

99. 5'-deoxyadenosine nuclosidase
   5'-Deoxyadenosine + H2O -> 5'-deoxyribose + Adenine  (cytosol)
   Genes: k141_206_13

100. Pyridoxine 5'-phosphate oxidase (anaerboic
   NAD+ + Pyridoxine 5'-phosphate -> H+ + NADH + Pyridoxal 5'-phosphate  (cytosol)

101. Pyridoxine 5-phosphate phosphatase, EC 3.1.3.74
   H2O + Pyridoxine 5'-phosphate -> Phosphate + Pyridoxine  (cytosol)
   Genes: k141_1_5 or k141_94_47

102. Pyridoxine kinase, EC 2.7.1.35
   ATP + Pyridoxine -> ADP + H+ + Pyridoxine 5'-phosphate  (cytosol)
   Genes: k141_49_110

Genes: k141_194_78, k141_196_48, k141_75_3, k141_163_44, k141_30_3, k141_69_30, k141_206_13, k141_124_22, k141_35_1, k141_124_23, k141_27_4, k141_206_57, k141_94_44, k141_62_30, k141_94_39, k141_94_38, k141_74_11, k141_149_43, k141_196_66, k141_113_10, k141_49_36, k141_49_37, k141_89_15, k141_77_2, k141_62_12, k141_125_36, k141_178_17, k141_49_50, k141_13_20, k141_49_53, k141_86_5, k141_206_11, k141_171_49, k141_163_49, k141_99_17, k141_95_13, k141_40_3, k141_89_16, k141_124_8, k141_194_38, k141_200_28, k141_83_6, k141_89_28, k141_130_16, k141_96_5, k141_133_3, k141_49_110, k141_94_47, k141_62_61, k141_125_12, k141_49_28, k141_69_10, k141_87_20, k141_194_39, k141_86_14, k141_86_13, k141_149_30, k141_95_4, k141_194_35, k141_206_14, k141_94_40, k141_81_12, k141_49_51, k141_1_5, k141_95_24, k141_16_26, k141_1_22, k141_206_55, k141_27_37, k141_94_41, k141_125_5, k141_95_79, k141_206_64, k141_197_3, k141_206_19, k141_82_14, k141_79_4